Enterococcus_faecalis (RamanLab/Metabolic-Modelling-of-the-ISS-Microbiome): Ubiquinone and other terpenoid-quinone biosynthesis
Organism: Enterococcus faecalis
14 reactions and 8 genes.
The model file names no subsystems; reactions are grouped by the subsystem or pathway that their identifiers have in BiGG, VMH, KEGG or MetaCyc, so a group may be only a fragment of its pathway.

reaction | equation | compartment | EC | gene rule | PMID
rxn00527_c0: L-Tyrosine:2-oxoglutarate aminotransferase | 2-Oxoglutarate + L-Tyrosine <=> L-Glutamate + p-hydroxyphenylpyruvate | cytosol | 2.6.1.57, 2.6.1.5, 2.6.1.1, 2.6.1.9 | EA94_RS05435 and EA94_RS09930 | -
rxn01258_c0: Chorismate hydroxymutase | Chorismate <=> Isochorismate | cytosol | 5.4.99.6, 5.4.4.2 | EA94_RS08435 or EA94_RS08435 | -
rxn11702_c0: 2-succinyl-5-enolpyruvyl-6-hydroxy-3-cyclohexene-1-carboxylate synthase | 2-Oxoglutarate + H+ + Isochorismate => CO2 + 2-Succinyl-5-enolpyruvyl-6-hydroxy-3-cyclohexene-1-carboxylate | cytosol | 2.2.1.9 | EA94_RS08440 | -
rxn11703_c0: 2-succinyl-6-hydroxy-2,4-cyclohexadiene-1-carboxylate synthase | 2-Succinyl-5-enolpyruvyl-6-hydroxy-3-cyclohexene-1-carboxylate => Pyruvate + SHCHC | cytosol | 4.2.99.20 | EA94_RS08445 | -
rxn02832_c0: (1R,6R)-6-hydroxy-2-succinylcyclohexa-2,4-diene-1-carboxylate hydrolyase (2-succinylbenzoate-forming) | SHCHC => H2O + Succinylbenzoate | cytosol | 4.2.1.113 | EA94_RS08450 | -
rxn02831_c0: O-Succinylbenzoate:CoA ligase (AMP-forming) | ATP + CoA + Succinylbenzoate => PPi + AMP + H+ + Succinylbenzoyl-CoA | cytosol | 6.2.1.26 | EA94_RS08430 | -
rxn02898_c0: O-Succinylbenzoyl-CoA 1,4-dihydroxy-2-naphthoate-lyase | Succinylbenzoyl-CoA => CoA + 1-4-Dihydroxy-2-naphthoate | cytosol | 4.1.3.36 | EA94_RS08425 | -
rxn05024_c0: 4-(2-carboxyphenyl)-4-oxobutanoyl-CoA dehydratase (cyclizing) | H+ + Succinylbenzoyl-CoA => H2O + 1,4-Dihydroxy-2-naphthoyl-CoA | cytosol | 4.1.3.36 | EA94_RS08425 | -
rxn03397_c0 | S-Adenosyl-L-methionine + 2-Octaprenyl-6-methoxy-1,4-benzoquinone => 2-Octaprenyl-3-methyl-6-methoxy-1,4-benzoquinone + S-Adenosyl-homocysteine + H+ | cytosol | 2.1.1.201 | - | -
rxn04139_c0: 2-Octaprenyl-3-methyl-6-methoxy-1,4-benzoquinone ,NADPH2:oxygen oxidoreductase | NADPH + H+ + O2 + 2-Octaprenyl-3-methyl-6-methoxy-1,4-benzoquinone => H2O + NADP + 2-Octaprenyl-3-methyl-5-hydroxy-6-methoxy-1,4-benzoquinone | cytosol | 1.14.13.- | - | -
rxn11946_c0: 3-demethylubiquinone-9 3-o-methyltransferase | 2-Octaprenyl-3-methyl-5-hydroxy-6-methoxy-1,4-benzoquinone + S-Adenosyl-L-methionine => S-Adenosyl-homocysteine + H+ + Ubiquinone-8 | cytosol | 2.1.1.64 | - | -
rxn03893_c0: all-trans-octaprenyl-diphosphate:4-hydroxybenzoate 3-octaprenyltransferase | Farnesylfarnesylgeraniol + 4-Hydroxybenzoate => H+ + 3-Octaprenyl-4-hydroxybenzoate + PPi | cytosol | 2.5.1.-, 2.5.1.39 | - | -
rxn03393_c0: 3-octaprenyl-4-hydroxybenzoate carboxy-lyase | H+ + 3-Octaprenyl-4-hydroxybenzoate => CO2 + 2-Octaprenylphenol | cytosol | 4.1.1.- | - | -
rxn03395_c0: S-adenosyl-L-methionine:3-(all-trans-octaprenyl)benzene-1,2-diol 2-O-methyltransferase | S-Adenosyl-L-methionine + 2-Octaprenyl-6-hydroxyphenol => S-Adenosyl-homocysteine + H+ + 2-Octaprenyl-6-methoxyphenol | cytosol | 2.1.1.222 | - | -

Genes: EA94_RS08425, EA94_RS08445, EA94_RS05435, EA94_RS09930, EA94_RS08440, EA94_RS08430, EA94_RS08435, EA94_RS08450